Nicotinate and nicotinamide metabolism in an organism or community that the file does not name
Subsystem of SRR9220014.asm1 (Gibbons-Lab/2021_microbiome_course_data), a genome-scale metabolic model of an organism or community that the file does not name. It holds 3 reactions and 2 genes.
The model file names no subsystems; reactions are grouped by the subsystem or pathway that their identifiers have in BiGG, VMH, KEGG or MetaCyc, so a group may be only a fragment of its pathway.

1. L-aspartate oxidase (ASPO2), EC 1.4.1.21
   L-Aspartate + NAD+ -> 2 H+ + Iminoaspartate + NADH  (cytosol)
   Genes: k141_1188_313
   Rhea 42440, 42441; KEGG R07410; MetaNetX MNXR96089

2. L-aspartate oxidase (ASPO2y), EC 1.4.1.21
   L-Aspartate + NADP+ -> 2 H+ + Iminoaspartate + NADPH  (cytosol)
   Genes: k141_1188_313
   Rhea 42444, 42445; KEGG R07407; MetaNetX MNXR96090

3. NAPRTase (rev) (NAPRT), EC 2.4.2.11
   H+ + Nicotinate + 5-Phospho-alpha-D-ribose 1-diphosphate <-> Nicotinate D-ribonucleotide + Diphosphate  (cytosol)
   Genes: k141_2109_64
   Rhea 13393, 13394; MetaNetX MNXR101910

Genes: k141_1188_313, k141_2109_64